A KEGG organism pathway
Organism: Mycobacterium avium subsp. paratuberculosis MAP4 (Prokaryotes > Bacteria > Actinomycetota > Mycobacterium)
Genes are placed on KEGG's reference pathway by orthology. The organism may not use every step.
Only part of this genome's gene assignments is listed here. (part 4 of 9)

Reaction sequence 35:
3) gamma-L-Glutamyl-L-cysteine + Hercynine <=> gamma-L-Glutamyl-S-(hercyn-2-yl)-L-cysteine S-oxide. Hercynine + gamma-L-Glutamyl-L-cysteine + Oxygen <=> gamma-L-Glutamyl-S-(hercyn-2-yl)-L-cysteine S-oxide + H2O (R11013, EC 1.14.99.50). Catalysed by gamma-glutamyl hercynylcysteine S-oxide synthase: MAP4_3566.
4) gamma-L-Glutamyl-S-(hercyn-2-yl)-L-cysteine S-oxide <=> S-(Hercyn-2-yl)-L-cysteine S-oxide. gamma-L-Glutamyl-S-(hercyn-2-yl)-L-cysteine S-oxide + H2O <=> S-(Hercyn-2-yl)-L-cysteine S-oxide + L-Glutamate (R11021, EC 3.5.1.118). Catalysed by gamma-glutamyl hercynylcysteine S-oxide hydrolase: MAP4_3567.
5) S-(Hercyn-2-yl)-L-cysteine S-oxide <=> Ergothioneine. S-(Hercyn-2-yl)-L-cysteine S-oxide + Reduced acceptor <=> Ergothioneine + Pyruvate + Ammonia + Acceptor (R11023, EC 4.4.1.36). Catalysed by hercynylcysteine S-oxide lyase: MAP4_3569.

Reaction sequence 36:
1) Decaprenol phosphate + UDP-N-acetyl-D-glucosamine <=> GlcNAc-pyrophosphoryldecaprenol. UDP-N-acetyl-D-glucosamine + Decaprenol phosphate <=> UMP + GlcNAc-pyrophosphoryldecaprenol (R12075, EC 2.7.8.35). Catalysed by UDP-GlcNAc:undecaprenyl-phosphate/decaprenyl-phosphate GlcNAc-1-phosphate transferase: MAP4_1364.
2) GlcNAc-pyrophosphoryldecaprenol + dTDP-L-rhamnose <=> Rhamnosyl-N-acetyl-glucosaminyl-decaprenyl diphosphate. dTDP-L-rhamnose + GlcNAc-pyrophosphoryldecaprenol <=> dTDP + Rhamnosyl-N-acetyl-glucosaminyl-decaprenyl diphosphate (R12077, EC 2.4.1.289). Catalysed by N-acetylglucosaminyl-diphospho-decaprenol L-rhamnosyltransferase: MAP4_0403.
3) Rhamnosyl-N-acetyl-glucosaminyl-decaprenyl diphosphate + UDP-alpha-D-galactofuranose <=> Glycolipid 3. UDP-alpha-D-galactofuranose + Rhamnosyl-N-acetyl-glucosaminyl-decaprenyl diphosphate <=> UDP + Glycolipid 3 (R12078, EC 2.4.1.287). Catalysed by rhamnopyranosyl-N-acetylglucosaminyl-diphospho-decaprenol beta-1,3/1,4-galactofuranosyltransferase: MAP4_3631.
4) Glycolipid 3 <=> Glycolipid 4. UDP-alpha-D-galactofuranose + Glycolipid 3 <=> UDP + Glycolipid 4 (R12079, EC 2.4.1.287). Catalysed by rhamnopyranosyl-N-acetylglucosaminyl-diphospho-decaprenol beta-1,3/1,4-galactofuranosyltransferase: MAP4_3631.
5) Glycolipid 4 <=> Glycolipid 5. UDP-alpha-D-galactofuranose + Glycolipid 4 <=> UDP + Glycolipid 5 (R12080, EC 2.4.1.288). Catalysed by galactofuranosylgalactofuranosylrhamnosyl-N-acetylglucosaminyl-diphospho-decaprenol beta-1,5/1,6-galactofuranosyltransferase: MAP4_3659.

Reaction sequence 37:
1) L-Glutamate <=> 4-Aminobutanoate. L-Glutamate <=> 4-Aminobutanoate + CO2 (R00261, EC 4.1.1.15). Catalysed by glutamate decarboxylase: MAP4_4382.
2) 4-Aminobutanoate <=> Succinate semialdehyde. 4-Aminobutanoate + 2-Oxoglutarate <=> Succinate semialdehyde + L-Glutamate (R01648, EC 2.6.1.19). Catalysed by 4-aminobutyrate aminotransferase / (S)-3-amino-2-methylpropionate transaminase / 5-aminovalerate transaminase: MAP4_2815.
3) Succinate semialdehyde <=> Succinate. Succinate semialdehyde + NAD+ + H2O <=> Succinate + NADH + H+ (R00713, EC 1.2.1.16). Catalysed by succinate-semialdehyde dehydrogenase / glutarate-semialdehyde dehydrogenase: MAP4_0099. Alternatively: Succinate semialdehyde + NADP+ + H2O <=> Succinate + NADPH + H+ (R00714, EC 1.2.1.16, 1.2.1.79). Catalysed by succinate-semialdehyde dehydrogenase / glutarate-semialdehyde dehydrogenase: MAP4_0099.

Reaction sequence 38:
1) IMP <=> N6-(1,2-Dicarboxyethyl)-AMP. GTP + IMP + L-Aspartate <=> GDP + Orthophosphate + N6-(1,2-Dicarboxyethyl)-AMP (R01135, EC 6.3.4.4). Catalysed by adenylosuccinate synthase: MAP4_3984.
2) N6-(1,2-Dicarboxyethyl)-AMP <=> AMP. N6-(1,2-Dicarboxyethyl)-AMP <=> Fumarate + AMP (R01083, EC 4.3.2.2). Catalysed by adenylosuccinate lyase: MAP4_3254.
3) AMP <=> ADP. ATP + AMP <=> 2 ADP (R00127, EC 2.7.4.3). Catalysed by adenylate kinase: MAP4_4324.
4) ADP <=> ATP. ATP + NDP <=> ADP + Nucleoside triphosphate (R00331, EC 2.7.4.6). Catalysed by nucleoside-diphosphate kinase: MAP4_1556.

Reaction sequence 39:
1) alpha-D-Glucose <=> alpha-D-Glucose 6-phosphate. Reaction R01786 (MAP4_4248), as in step 1 of reaction sequence 8. Alternatively: Reaction R02189 (MAP4_0993), as in step 1 of reaction sequence 8.
2) alpha-D-Glucose 6-phosphate <=> D-Glucose 1-phosphate. D-Glucose 1-phosphate <=> alpha-D-Glucose 6-phosphate (R00959, EC 5.4.2.2). Catalysed by phosphoglucomutase: MAP4_0644.
3) D-Glucose 1-phosphate <=> UDP-glucose. UTP + D-Glucose 1-phosphate <=> Diphosphate + UDP-glucose (R00289, EC 2.7.7.9). Catalysed by UTP--glucose-1-phosphate uridylyltransferase: MAP4_2936.

Reaction sequence 40:
1) Glycine + Lipoylprotein <=> [Protein]-S8-aminomethyldihydrolipoyllysine + CO2 (R03425, EC 1.4.4.2). Catalysed by glycine cleavage system P protein (glycine dehydrogenase): MAP4_2294.
2) [Protein]-S8-aminomethyldihydrolipoyllysine + Tetrahydrofolate <=> Dihydrolipoylprotein + 5,10-Methylenetetrahydrofolate + Ammonia (R04125, EC 2.1.2.10). Catalysed by glycine cleavage system T protein (aminomethyltransferase): MAP4_1877.
3) Dihydrolipoylprotein <=> Lipoylprotein. Dihydrolipoylprotein + NAD+ <=> Lipoylprotein + NADH + H+ (R03815, EC 1.8.1.4). Catalysed by dihydrolipoyl dehydrogenase: MAP4_4072.
4) From the substrate of step 2: Glycine + Tetrahydrofolate <=> Ammonia + 5,10-Methylenetetrahydrofolate. Glycine + Tetrahydrofolate + NAD+ <=> 5,10-Methylenetetrahydrofolate + Ammonia + CO2 + NADH + H+ (R01221, EC 1.4.1.27). Catalysed by glycine cleavage system P protein (glycine dehydrogenase): MAP4_2294; dihydrolipoyl dehydrogenase: MAP4_4072; glycine cleavage system T protein (aminomethyltransferase): MAP4_1877; glycine cleavage system H protein: MAP4_2300.

Reaction sequence 41:
1) D-Galactose <=> alpha-D-Galactose (R10619, EC 5.1.3.3). Catalysed by aldose 1-epimerase: MAP4_3965.
2) alpha-D-Galactose <=> alpha-D-Galactose 1-phosphate. ATP + alpha-D-Galactose <=> ADP + alpha-D-Galactose 1-phosphate (R01092, EC 2.7.1.6). Catalysed by galactokinase: MAP4_4197.
3) alpha-D-Galactose 1-phosphate + UDP-glucose <=> UDP-alpha-D-galactose + D-Glucose 1-phosphate. UDP-glucose + alpha-D-Galactose 1-phosphate <=> D-Glucose 1-phosphate + UDP-alpha-D-galactose (R00955, EC 2.7.7.12). Catalysed by UDPglucose--hexose-1-phosphate uridylyltransferase: MAP4_4196.
4) UDP-alpha-D-galactose <=> UDP-glucose. UDP-glucose <=> UDP-alpha-D-galactose (R00291, EC 5.1.3.2). Catalysed by UDP-glucose 4-epimerase: MAP4_0835, MAP4_3437, MAP4_4109.

Reaction sequence 42:
1) 3-Methyl-2-oxobutanoic acid + Acetyl-CoA <=> alpha-Isopropylmalate. alpha-Isopropylmalate + CoA <=> Acetyl-CoA + 3-Methyl-2-oxobutanoic acid + H2O (R01213, EC 2.3.3.13). Catalysed by 2-isopropylmalate synthase: MAP4_3558.
2) alpha-Isopropylmalate => (2R,3S)-3-Isopropylmalate. alpha-Isopropylmalate <=> 2-Isopropylmaleate + H2O (R03968, EC 4.2.1.33). Catalysed by 3-isopropylmalate/(R)-2-methylmalate dehydratase large subunit: MAP4_0774, MAP4_1569; 3-isopropylmalate/(R)-2-methylmalate dehydratase small subunit: MAP4_0775, MAP4_1568. Then: (2R,3S)-3-Isopropylmalate <=> 2-Isopropylmaleate + H2O (R04001, EC 4.2.1.33). Catalysed by 3-isopropylmalate/(R)-2-methylmalate dehydratase large subunit: MAP4_0774, MAP4_1569; 3-isopropylmalate/(R)-2-methylmalate dehydratase small subunit: MAP4_0775, MAP4_1568.
3) (2R,3S)-3-Isopropylmalate <=> 4-Methyl-2-oxopentanoate. (2R,3S)-3-Isopropylmalate + NAD+ <=> (2S)-2-Isopropyl-3-oxosuccinate + NADH + H+ (R04426, EC 1.1.1.85). Catalysed by 3-isopropylmalate dehydrogenase: MAP4_0768. Then: 4-Methyl-2-oxopentanoate + CO2 <=> (2S)-2-Isopropyl-3-oxosuccinate (R01652). Non-enzymatic.

Reaction sequence 43:
1) D-Glucose 1-phosphate <=> dTDP-glucose. dTTP + D-Glucose 1-phosphate <=> Diphosphate + dTDP-glucose (R02328, EC 2.7.7.24). Catalysed by glucose-1-phosphate thymidylyltransferase: MAP4_3941.
2) dTDP-glucose <=> dTDP-4-oxo-6-deoxy-D-glucose. dTDP-glucose <=> dTDP-4-oxo-6-deoxy-D-glucose + H2O (R06513, EC 4.2.1.46). Catalysed by dTDP-glucose 4,6-dehydratase: MAP4_0537, MAP4_4350.
3) dTDP-4-oxo-6-deoxy-D-glucose <=> dTDP-4-dehydro-beta-L-rhamnose (R06514, EC 5.1.3.13). Catalysed by dTDP-4-dehydrorhamnose 3,5-epimerase: MAP4_2895, MAP4_4349.
4) dTDP-4-dehydro-beta-L-rhamnose <=> dTDP-L-rhamnose. dTDP-L-rhamnose + NADP+ <=> dTDP-4-dehydro-beta-L-rhamnose + NADPH + H+ (R02777, EC 1.1.1.133). Catalysed by dTDP-4-dehydrorhamnose reductase: MAP4_0402.

Reaction sequence 44 (genes listed for only part of it):
1) D-Glucose 1-phosphate <=> UDP-glucose. Reaction R00289 (MAP4_2936), as in step 3 of reaction sequence 39.
2) UDP-glucose <=> Amylose. UDP-glucose + Amylose <=> UDP + Amylose (R00292, EC 2.4.1.11). Catalysed by glycogen synthase: MAP4_0736.
3) From the substrate of step 1: D-Glucose 1-phosphate <=> ADP-glucose. ATP + D-Glucose 1-phosphate <=> Diphosphate + ADP-glucose (R00948, EC 2.7.7.27). Catalysed by glucose-1-phosphate adenylyltransferase: MAP4_1256.
4) ADP-glucose <=> Amylose. Reaction R02421.
5) Amylose <=> Starch (R02110, EC 2.4.1.18). Catalysed by 1,4-alpha-glucan branching enzyme: MAP4_1389; 1,4-alpha-glucan branching enzyme: MAP4_0737.

Reaction sequence 45:
1) Octanoyl-[acp] <=> [Lipoyl-carrier protein E2]-N6-octanoyl-L-lysine. Octanoyl-[acp] + Lipoyl-carrier protein E2 <=> [Lipoyl-carrier protein E2]-N6-octanoyl-L-lysine + Acyl-carrier protein (R12427, EC 2.3.1.181). Catalysed by lipoyl(octanoyl) transferase: MAP4_1869.
2) [Lipoyl-carrier protein E2]-N6-octanoyl-L-lysine <=> Enzyme N6-(dihydrolipoyl)lysine. [Lipoyl-carrier protein E2]-N6-octanoyl-L-lysine + [Fe-S] cluster scaffold protein carrying a [4Fe-4S]2+ cluster + 2 S-Adenosyl-L-methionine + 2 Reduced [2Fe-2S] ferredoxin + 8 H+ <=> Enzyme N6-(dihydrolipoyl)lysine + [Fe-S] cluster scaffold protein + 2 Hydrogen sulfide + 4 Fe2+ + 2 L-Methionine + 2 5'-Deoxyadenosine + 2 Oxidized [2Fe-2S] ferredoxin (R12423, EC 2.8.1.8). Catalysed by lipoyl synthase: MAP4_1868.
3) From the substrate of step 1: Octanoyl-[acp] <=> [Glycine cleavage system H]-N6-octanoyl-L-lysine. Octanoyl-[acp] + Glycine cleavage system H <=> [Glycine cleavage system H]-N6-octanoyl-L-lysine + Acyl-carrier protein (R12428, EC 2.3.1.181). Catalysed by lipoyl(octanoyl) transferase: MAP4_1869.
4) [Glycine cleavage system H]-N6-octanoyl-L-lysine <=> Dihydrolipoylprotein. [Glycine cleavage system H]-N6-octanoyl-L-lysine + [Fe-S] cluster scaffold protein carrying a [4Fe-4S]2+ cluster + 2 S-Adenosyl-L-methionine + 2 Reduced [2Fe-2S] ferredoxin + 8 H+ <=> Dihydrolipoylprotein + [Fe-S] cluster scaffold protein + 2 Hydrogen sulfide + 4 Fe2+ + 2 L-Methionine + 2 5'-Deoxyadenosine + 2 Oxidized [2Fe-2S] ferredoxin (R12424, EC 2.8.1.8). Catalysed by lipoyl synthase: MAP4_1868.

Reaction sequence 46:
1) L-Ornithine <=> L-Glutamate 5-semialdehyde. L-Ornithine + 2-Oxoglutarate <=> L-Glutamate 5-semialdehyde + L-Glutamate (R00667, EC 2.6.1.13). Catalysed by ornithine--oxo-acid transaminase: MAP4_1729.
2) L-Glutamate 5-semialdehyde <=> (S)-1-Pyrroline-5-carboxylate. L-Glutamate 5-semialdehyde <=> (S)-1-Pyrroline-5-carboxylate + H2O (R03314). Non-enzymatic.
3) (S)-1-Pyrroline-5-carboxylate <=> L-Proline. L-Proline + NAD+ <=> (S)-1-Pyrroline-5-carboxylate + NADH + H+ (R01248, EC 1.5.1.2). Catalysed by pyrroline-5-carboxylate reductase: MAP4_4107. Alternatively: L-Proline + NADP+ <=> (S)-1-Pyrroline-5-carboxylate + NADPH + H+ (R01251, EC 1.5.1.2). Catalysed by pyrroline-5-carboxylate reductase: MAP4_4107.
4) L-Proline <=> (S)-1-Pyrroline-5-carboxylate. L-Proline + Quinone <=> (S)-1-Pyrroline-5-carboxylate + Hydroquinone (R01253, EC 1.5.5.2). Catalysed by proline dehydrogenase: MAP4_1227.

Reaction sequence 47:
1) 3-Phospho-D-glycerate <=> 3-Phosphonooxypyruvate. 3-Phospho-D-glycerate + NAD+ <=> 3-Phosphonooxypyruvate + NADH + H+ (R01513, EC 1.1.1.95). Catalysed by D-3-phosphoglycerate dehydrogenase / 2-oxoglutarate reductase: MAP4_0767, MAP4_4319.
2) 3-Phosphonooxypyruvate <=> O-Phospho-L-serine. O-Phospho-L-serine + 2-Oxoglutarate <=> 3-Phosphonooxypyruvate + L-Glutamate (R04173, EC 2.6.1.52). Catalysed by phosphoserine aminotransferase: MAP4_3037.
3) O-Phospho-L-serine <=> L-Serine. O-Phospho-L-serine + H2O <=> L-Serine + Orthophosphate (R00582, EC 3.1.3.3). Catalysed by phosphoserine phosphatase: MAP4_0708.

Reaction sequence 48:
1) Dimethylallyl diphosphate + Isopentenyl diphosphate <=> Geranyl diphosphate. Dimethylallyl diphosphate + Isopentenyl diphosphate <=> Diphosphate + Geranyl diphosphate (R01658, EC 2.5.1.1). Catalysed by geranylgeranyl diphosphate synthase, type I: MAP4_0731, MAP4_1917; geranylgeranyl diphosphate synthase, type II: MAP4_3959.
2) Geranyl diphosphate + Isopentenyl diphosphate <=> trans,trans-Farnesyl diphosphate. Geranyl diphosphate + Isopentenyl diphosphate <=> Diphosphate + trans,trans-Farnesyl diphosphate (R02003, EC 2.5.1.10). Catalysed by geranylgeranyl diphosphate synthase, type I: MAP4_0731, MAP4_1917; geranylgeranyl diphosphate synthase, type II: MAP4_3959.
3) trans,trans-Farnesyl diphosphate + Isopentenyl diphosphate <=> Geranylgeranyl diphosphate. trans,trans-Farnesyl diphosphate + Isopentenyl diphosphate <=> Diphosphate + Geranylgeranyl diphosphate (R02061, EC 2.5.1.29). Catalysed by geranylgeranyl diphosphate synthase, type I: MAP4_0731, MAP4_1917; geranylgeranyl diphosphate synthase, type II: MAP4_3959.

Reaction sequence 49:
1) L-Glutamate <=> L-Glutamyl 5-phosphate. ATP + L-Glutamate <=> ADP + L-Glutamyl 5-phosphate (R00239, EC 2.7.2.11). Catalysed by glutamate 5-kinase: MAP4_1561.
2) L-Glutamyl 5-phosphate <=> L-Glutamate 5-semialdehyde. L-Glutamate 5-semialdehyde + Orthophosphate + NADP+ <=> L-Glutamyl 5-phosphate + NADPH + H+ (R03313, EC 1.2.1.41). Catalysed by glutamate-5-semialdehyde dehydrogenase: MAP4_1577.
3) L-Glutamate 5-semialdehyde <=> (S)-1-Pyrroline-5-carboxylate. L-Glutamate 5-semialdehyde <=> (S)-1-Pyrroline-5-carboxylate + H2O (R03314). Non-enzymatic.
4) (S)-1-Pyrroline-5-carboxylate <=> L-Proline. Reaction R01251 (MAP4_4107), as in step 3 of reaction sequence 46.

Reaction sequence 50:
1) Propanoyl-CoA <=> (S)-Methylmalonyl-CoA. ATP + Propanoyl-CoA + HCO3- <=> ADP + Orthophosphate + (S)-Methylmalonyl-CoA (R01859, EC 6.4.1.3). Catalysed by acetyl-CoA/propionyl-CoA/long-chain acyl-CoA carboxylase, biotin carboxylase, biotin carboxyl carrier protein: MAP4_0378; acetyl-CoA/propionyl-CoA carboxylase carboxyl transferase subunit: MAP4_1825; propionyl-CoA/long-chain acyl-CoA carboxylase carboxyl transferase subunit: MAP4_0383; acyl-CoA carboxylase epsilon subunit: MAP4_0382.
2) (S)-Methylmalonyl-CoA <=> (R)-Methylmalonyl-CoA. (R)-Methylmalonyl-CoA <=> (S)-Methylmalonyl-CoA (R02765, EC 5.1.99.1). Catalysed by methylmalonyl-CoA/ethylmalonyl-CoA epimerase: MAP4_1386.
3) (R)-Methylmalonyl-CoA <=> Succinyl-CoA (R00833, EC 5.4.99.2). Catalysed by methylmalonyl-CoA mutase: MAP4_2627, MAP4_2628; methylmalonyl-CoA mutase, N-terminal domain: MAP4_3191; methylmalonyl-CoA mutase, C-terminal domain: MAP4_3190.

Reaction sequence 51:
1) Nitrate <=> Nitrite. Nitrite + Acceptor + H2O <=> Nitrate + Reduced acceptor (R00798, EC 1.7.99.-). Catalysed by nitrate reductase / nitrite oxidoreductase, alpha subunit: MAP4_1198; nitrate reductase / nitrite oxidoreductase, beta subunit: MAP4_1199; nitrate reductase gamma subunit: MAP4_1201. Alternatively: Nitrate + Hydroquinone <=> Nitrite + Quinone + H2O (R09497, EC 1.7.5.1). Catalysed by nitrate reductase / nitrite oxidoreductase, alpha subunit: MAP4_1198; nitrate reductase / nitrite oxidoreductase, beta subunit: MAP4_1199; nitrate reductase gamma subunit: MAP4_1201.
2) Nitrite <=> Ammonia. Ammonia + 3 NAD+ + 2 H2O <=> Nitrite + 3 NADH + 3 H+ (R00787, EC 1.7.1.15). Catalysed by nitrite reductase (NADH) large subunit: MAP4_0068; nitrite reductase (NADH) small subunit: MAP4_0067.

Reaction sequence 52:
1) Pyruvate + Thiamin diphosphate => 2-(alpha-Hydroxyethyl)thiamine diphosphate. Pyruvate + Thiamin diphosphate <=> 2-(alpha-Hydroxyethyl)thiamine diphosphate + CO2 (R00014, EC 1.2.4.1, 2.2.1.6). Catalysed by pyruvate dehydrogenase E1 component: MAP4_1831; acetolactate synthase I/II/III large subunit: MAP4_0264, MAP4_0762, MAP4_0802, MAP4_1956, MAP4_4333; acetolactate synthase I/III small subunit: MAP4_0763.
2) 2-(alpha-Hydroxyethyl)thiamine diphosphate + Enzyme N6-(lipoyl)lysine <=> [Dihydrolipoyllysine-residue acetyltransferase] S-acetyldihydrolipoyllysine + Thiamin diphosphate (R03270, EC 1.2.4.1). Catalysed by pyruvate dehydrogenase E1 component: MAP4_1831.
3) [Dihydrolipoyllysine-residue acetyltransferase] S-acetyldihydrolipoyllysine => Acetyl-CoA + Enzyme N6-(dihydrolipoyl)lysine. Acetyl-CoA + Enzyme N6-(dihydrolipoyl)lysine <=> CoA + [Dihydrolipoyllysine-residue acetyltransferase] S-acetyldihydrolipoyllysine (R02569, EC 2.3.1.12). Catalysed by pyruvate dehydrogenase E2 component (dihydrolipoyllysine-residue acetyltransferase): MAP4_1871.
Alternative to steps 1-3: Pyruvate <=> Acetyl-CoA. Pyruvate + CoA + NAD+ <=> Acetyl-CoA + CO2 + NADH + H+ (R00209, EC 1.2.1.104). Catalysed by pyruvate dehydrogenase E1 component: MAP4_1831; dihydrolipoyl dehydrogenase: MAP4_4072; pyruvate dehydrogenase E2 component (dihydrolipoyllysine-residue acetyltransferase): MAP4_1871. Alternatively: 2 Reduced ferredoxin + Acetyl-CoA + CO2 + 2 H+ <=> 2 Oxidized ferredoxin + Pyruvate + CoA (R01196, EC 1.2.7.11). Catalysed by 2-oxoglutarate/2-oxoacid ferredoxin oxidoreductase subunit alpha: MAP4_1547; 2-oxoglutarate/2-oxoacid ferredoxin oxidoreductase subunit beta: MAP4_1548.
4) Enzyme N6-(dihydrolipoyl)lysine <=> Enzyme N6-(lipoyl)lysine. Reaction R07618 (MAP4_4072), as in step 6 of reaction sequence 4.

Reaction sequence 53:
1) Phosphatidate <=> CDP-diacylglycerol. CTP + Phosphatidate <=> Diphosphate + CDP-diacylglycerol (R01799, EC 2.7.7.41). Catalysed by phosphatidate cytidylyltransferase: MAP4_0861.
2) CDP-diacylglycerol <=> Phosphatidylserine. CDP-diacylglycerol + L-Serine <=> CMP + Phosphatidylserine (R01800, EC 2.7.8.8). Catalysed by CDP-diacylglycerol---serine O-phosphatidyltransferase: MAP4_4045.
3) Phosphatidylserine <=> Phosphatidylethanolamine. Phosphatidylserine <=> Phosphatidylethanolamine + CO2 (R02055, EC 4.1.1.65). Catalysed by phosphatidylserine decarboxylase: MAP4_4046.

Reaction sequence 54:
1) D-Fructose 6-phosphate <=> D-Mannose 6-phosphate. D-Mannose 6-phosphate <=> D-Fructose 6-phosphate (R00772, EC 5.3.1.8). Catalysed by mannose-6-phosphate isomerase: MAP4_0415.
2) D-Mannose 6-phosphate <=> D-Mannose 1-phosphate (R01818, EC 5.4.2.8). Catalysed by phosphomannomutase: MAP4_0349, MAP4_0413.
3) D-Mannose 1-phosphate <=> GDP-mannose. GTP + D-Mannose 1-phosphate <=> Diphosphate + GDP-mannose (R00885, EC 2.7.7.13). Catalysed by mannose-1-phosphate guanylyltransferase: MAP4_0404.

Reaction sequence 55:
1) L-Serine <=> O-Acetyl-L-serine. L-Serine + Acetyl-CoA <=> O-Acetyl-L-serine + CoA (R00586, EC 2.3.1.30). Catalysed by serine O-acetyltransferase: MAP4_1698.
2) O-Acetyl-L-serine + Hydrogen sulfide <=> L-Cysteine. O-Acetyl-L-serine + Hydrogen sulfide <=> L-Cysteine + Acetate (R00897, EC 2.5.1.47). Catalysed by cysteine synthase: MAP4_1699, MAP4_3480.

Reaction sequence 56:
1) L-Serine + L-Homocysteine <=> L-Cystathionine. L-Serine + L-Homocysteine <=> L-Cystathionine + H2O (R01290, EC 4.2.1.22). Catalysed by cystathionine beta-synthase: MAP4_2833.
2) L-Cystathionine <=> L-Cysteine. L-Cystathionine + H2O <=> L-Cysteine + Ammonia + 2-Oxobutanoate (R01001, EC 4.4.1.1). Catalysed by cystathionine gamma-lyase: MAP4_0747.

Reaction sequence 57:
1) Acetyl-CoA <=> Acetyl phosphate. Acetyl-CoA + Orthophosphate <=> CoA + Acetyl phosphate (R00230, EC 2.3.1.8). Catalysed by phosphate acetyltransferase: MAP4_4000.
2) Acetyl phosphate <=> Acetate. ATP + Acetate <=> ADP + Acetyl phosphate (R00315, EC 2.7.2.1). Catalysed by acetate kinase: MAP4_4001.

Reaction sequence 58:
1) GDP-mannose <=> GDP-4-dehydro-6-deoxy-D-mannose. GDP-mannose <=> GDP-4-dehydro-6-deoxy-D-mannose + H2O (R00888, EC 4.2.1.47). Catalysed by GDPmannose 4,6-dehydratase: MAP4_2621.
2) GDP-4-dehydro-6-deoxy-D-mannose <=> GDP-L-fucose. GDP-L-fucose + NADP+ <=> GDP-4-dehydro-6-deoxy-D-mannose + NADPH + H+ (R05692, EC 1.1.1.271). Catalysed by GDP-L-fucose synthase: MAP4_2620.

Reaction sequence 59:
1) UDP-glucose <=> UDP-glucuronate. UDP-glucose + H2O + 2 NAD+ <=> UDP-glucuronate + 2 NADH + 2 H+ (R00286, EC 1.1.1.22). Catalysed by UDPglucose 6-dehydrogenase: MAP4_0531, MAP4_3938.
2) UDP-glucuronate <=> UDP-D-galacturonate (R01385, EC 5.1.3.6). Catalysed by UDP-glucuronate 4-epimerase: MAP4_2181, MAP4_3127.

Reaction sequence 60 (genes listed for only part of it):
1) Acetyl-CoA <=> Pyruvate. Reaction R01196 (MAP4_1547, MAP4_1548), as in the alternative to steps 1-3 of reaction sequence 52.
2) Pyruvate <=> Phosphoenolpyruvate. ATP + Pyruvate + Orthophosphate <=> AMP + Phosphoenolpyruvate + Diphosphate (R00206, EC 2.7.9.1). Catalysed by pyruvate, orthophosphate dikinase: MAP4_1153.
3) Phosphoenolpyruvate <=> Oxaloacetate. Orthophosphate + Oxaloacetate <=> H2O + Phosphoenolpyruvate + CO2 (R00345, EC 4.1.1.31). Catalysed by phosphoenolpyruvate carboxylase: MAP4_2684.
Alternative to steps 2-3: Pyruvate <=> Oxaloacetate. ATP + Pyruvate + HCO3- <=> ADP + Orthophosphate + Oxaloacetate (R00344, EC 6.4.1.1). Catalysed by pyruvate carboxylase: MAP4_3577.
4) Oxaloacetate <=> (S)-Malate. Reaction R00342 (MAP4_1280), as in step 10 of reaction sequence 4.
5) (S)-Malate <=> Fumarate. Reaction R01082 (MAP4_1123), as in step 9 of reaction sequence 4.
6) Fumarate <=> Succinate. Reaction R02164 (MAP4_0072, MAP4_0336, MAP4_0073, MAP4_0335, MAP4_0338, MAP4_0337), as in step 8 of reaction sequence 4.
7) Succinate <=> Succinyl-CoA. Reaction R00405 (MAP4_2963, MAP4_2964), as in step 7 of reaction sequence 4.
8) Succinyl-CoA <=> 2-Oxoglutarate. Reaction R01197 (MAP4_1547, MAP4_1548), as in the alternative to steps 4-5 of reaction sequence 4.
9) 2-Oxoglutarate <=> Isocitrate. Reaction R00267 (MAP4_0322, MAP4_0323), as in step 3 of reaction sequence 4.
10) Isocitrate <=> cis-Aconitate. Reaction R01900 (MAP4_2652), as in step 2 of reaction sequence 4.
11) cis-Aconitate <=> Citrate. Reaction R01325 (MAP4_2652), as in step 2 of reaction sequence 4.
12) Citrate <=> (3S)-Citryl-CoA. Reaction R01322.
13) (3S)-Citryl-CoA <=> Oxaloacetate + Acetyl-CoA. Reaction R00354.

Reaction sequence 61 (genes listed for only part of it):
1) GTP <=> Formamidopyrimidine nucleoside triphosphate. GTP + H2O <=> Formamidopyrimidine nucleoside triphosphate (R00428, EC 3.5.4.16). Catalysed by GTP cyclohydrolase IA: MAP4_3418.
2) Formamidopyrimidine nucleoside triphosphate <=> 2,5-Diaminopyrimidine nucleoside triphosphate. Formamidopyrimidine nucleoside triphosphate + H2O <=> 2,5-Diaminopyrimidine nucleoside triphosphate + Formate (R05046, EC 3.5.4.16). Catalysed by GTP cyclohydrolase IA: MAP4_3418.
3) 2,5-Diaminopyrimidine nucleoside triphosphate <=> 2,5-Diamino-6-(5'-triphosphoryl-3',4'-trihydroxy-2'-oxopentyl)-amino-4-oxopyrimidine (R05048, EC 3.5.4.16). Catalysed by GTP cyclohydrolase IA: MAP4_3418.
4) 2,5-Diamino-6-(5'-triphosphoryl-3',4'-trihydroxy-2'-oxopentyl)-amino-4-oxopyrimidine <=> 7,8-Dihydroneopterin 3'-triphosphate. 7,8-Dihydroneopterin 3'-triphosphate + H2O <=> 2,5-Diamino-6-(5'-triphosphoryl-3',4'-trihydroxy-2'-oxopentyl)-amino-4-oxopyrimidine (R04639, EC 3.5.4.16). Catalysed by GTP cyclohydrolase IA: MAP4_3418.
5) 7,8-Dihydroneopterin 3'-triphosphate <=> Dihydroneopterin phosphate. Reaction R04638.
6) Dihydroneopterin phosphate <=> 7,8-Dihydroneopterin. Reaction R04621.
7) 7,8-Dihydroneopterin <=> 6-(Hydroxymethyl)-7,8-dihydropterin. 7,8-Dihydroneopterin <=> Glycolaldehyde + 6-(Hydroxymethyl)-7,8-dihydropterin (R03504, EC 4.1.2.25). Catalysed by 7,8-dihydroneopterin aldolase/epimerase/oxygenase: MAP4_3416.
8) 6-(Hydroxymethyl)-7,8-dihydropterin <=> 6-Hydroxymethyl-7,8-dihydropterin diphosphate. ATP + 6-(Hydroxymethyl)-7,8-dihydropterin <=> AMP + 6-Hydroxymethyl-7,8-dihydropterin diphosphate (R03503, EC 2.7.6.3). Catalysed by 2-amino-4-hydroxy-6-hydroxymethyldihydropteridine diphosphokinase: MAP4_3415.
9) From the product of step 7: 6-(Hydroxymethyl)-7,8-dihydropterin <=> Dihydropteroate. 6-(Hydroxymethyl)-7,8-dihydropterin + 4-Aminobenzoate <=> Dihydropteroate + H2O (R03066, EC 2.5.1.15). Catalysed by dihydropteroate synthase: MAP4_1249, MAP4_3417.
10) From the product of step 8: 6-Hydroxymethyl-7,8-dihydropterin diphosphate <=> Dihydropteroate. 6-Hydroxymethyl-7,8-dihydropterin diphosphate + 4-Aminobenzoate <=> Diphosphate + Dihydropteroate (R03067, EC 2.5.1.15). Catalysed by dihydropteroate synthase: MAP4_1249, MAP4_3417.
11) Dihydropteroate <=> Dihydrofolate. ATP + Dihydropteroate + L-Glutamate <=> ADP + Orthophosphate + Dihydrofolate (R02237, EC 6.3.2.12, 6.3.2.17). Catalysed by dihydrofolate synthase / folylpolyglutamate synthase: MAP4_1554.
12) Dihydrofolate <=> Tetrahydrofolate. Tetrahydrofolate + NAD+ <=> Dihydrofolate + NADH + H+ (R00936, EC 1.5.1.3). Catalysed by dihydrofolate reductase: MAP4_0940. Alternatively: Tetrahydrofolate + NADP+ <=> Dihydrofolate + NADPH + H+ (R00939, EC 1.5.1.3). Catalysed by dihydrofolate reductase: MAP4_0940.

Reaction sequence 62:
1) Uroporphyrinogen III <=> Precorrin 2. Reaction R03194 (MAP4_0889, MAP4_4124), as in step 6 of reaction sequence 17.
2) Precorrin 2 <=> Precorrin 3A. S-Adenosyl-L-methionine + Precorrin 2 <=> S-Adenosyl-L-homocysteine + Precorrin 3A + H+ (R03948, EC 2.1.1.130). Catalysed by precorrin-2 C20-methyltransferase / precorrin-3B C17-methyltransferase: MAP4_2016.
3) Precorrin 3A <=> Precorrin 3B. Precorrin 3A + Oxygen + NADH + H+ <=> Precorrin 3B + NAD+ + H2O (R05217, EC 1.14.13.83). Catalysed by precorrin-3B synthase: MAP4_2018.
4) Precorrin 3B <=> Precorrin 4. S-Adenosyl-L-methionine + Precorrin 3B <=> S-Adenosyl-L-homocysteine + Precorrin 4 (R05180, EC 2.1.1.131). Catalysed by precorrin-2 C20-methyltransferase / precorrin-3B C17-methyltransferase: MAP4_2016.
5) Precorrin 4 <=> Precorrin 5. S-Adenosyl-L-methionine + Precorrin 4 <=> S-Adenosyl-L-homocysteine + Precorrin 5 (R05181, EC 2.1.1.133). Catalysed by precorrin-4/cobalt-precorrin-4 C11-methyltransferase: MAP4_2012.
6) Precorrin 5 <=> Precorrin 6X. Precorrin 6X + Acetate + S-Adenosyl-L-homocysteine <=> Precorrin 5 + S-Adenosyl-L-methionine + H2O (R05219, EC 2.1.1.152). Catalysed by precorrin-6A synthase: MAP4_2972.
7) Precorrin 6X <=> Precorrin 6Y. Precorrin 6Y + NADP+ <=> Precorrin 6X + NADPH + H+ (R05150, EC 1.3.1.54). Catalysed by precorrin-6A/cobalt-precorrin-6A reductase: MAP4_2013.
8) Precorrin 6Y <=> Precorrin 8X. 2 S-Adenosyl-L-methionine + Precorrin 6Y <=> 2 S-Adenosyl-L-homocysteine + Precorrin 8X + CO2 (R05149, EC 2.1.1.132). Catalysed by precorrin-6B C5,15-methyltransferase / cobalt-precorrin-6B C5,C15-methyltransferase: MAP4_2011.
9) Precorrin 8X <=> Hydrogenobyrinate (R05177, EC 5.4.99.61). Catalysed by precorrin-8X/cobalt-precorrin-8 methylmutase: MAP4_2017.
10) Hydrogenobyrinate <=> Hydrogenobyrinate a,c diamide. Hydrogenobyrinate + 2 L-Glutamine + 2 ATP + 2 H2O <=> Hydrogenobyrinate a,c diamide + 2 Orthophosphate + 2 L-Glutamate + 2 ADP (R05224, EC 6.3.5.9). Catalysed by cobyrinic acid a,c-diamide synthase: MAP4_0888.
11) Hydrogenobyrinate a,c diamide <=> Cob(II)yrinate a,c diamide. Hydrogenobyrinate a,c diamide + Cobalt ion + ATP + H2O <=> Cob(II)yrinate a,c diamide + Orthophosphate + ADP + H+ (R05227, EC 6.6.1.2). Catalysed by cobaltochelatase CobN: MAP4_2023.

The pathway described above: Metabolic pathways - Mycobacterium avium subsp. paratuberculosis MAP4
KEGG pathway mao01100
